One subsystem of GCA_000026225.1 (dienerlab/2026_strain_course), a genome-scale metabolic model of an organism or community that the file does not name: 5 reactions and 3 genes.

reaction | equation | compartment | EC | gene rule | PMID
5,10-methylenetetrahydrofolate:NADP+ oxidoreductase | NADP + 5-10-Methylenetetrahydrofolate ⇌ NADPH + 5-10-Methenyltetrahydrofolate | cytosol | 1.5.1.5 | CU928158_2_521 | -
5,10-Methenyltetrahydrofolate 5-hydrolase(decyclizing) | H2O + 5-10-Methenyltetrahydrofolate ⇌ H+ + 10-Formyltetrahydrofolate | cytosol | 3.5.4.9 | CU928158_2_521 | -
formate dehydrogenase (ferredoxin) | H+ + CO2 + 2 Reducedferredoxin → Formate + 2 Oxidizedferredoxin | cytosol | 1.17.98.4 | CU928158_2_2181 or CU928158_2_4062 | -
Formate:tetrahydrofolate ligase (ADP-forming) | ATP + Formate + Tetrahydrofolate → Phosphate + ADP + 10-Formyltetrahydrofolate | cytosol | 6.3.4.3 | - | -
formate dehydrogenase (hydrogenase) | H+ + Formate → CO2 + H2 | cytosol | 1.17.98.4 | CU928158_2_2181 or CU928158_2_4062 | -

Genes: CU928158_2_521, CU928158_2_2181, CU928158_2_4062

Subsystem: LWP-GS